glyoxylate cycle in an organism or community that the file does not name
Subsystem of Fischerella-sp-NIES-3754 (paromita98/RECONSTRUCTION-OF-GENOME-SCALE-METABOLIC-MODEL), a genome-scale metabolic model of an organism or community that the file does not name. It holds 9 reactions and 3 genes.

reaction | equation | compartment | EC | gene rule | PMID
(S)-malate:NAD+ oxidoreductase | NAD + L-Malate ⇌ H+ + NADH + Oxaloacetate | cytosol | 1.1.1.37 | NZ_AP017305_1_1055208_1056068 | -
acetyl-CoA:oxaloacetate C-acetyltransferase (thioester-hydrolysing) | H2O + Acetyl-CoA + Oxaloacetate → H+ + CoA + Citrate | cytosol | 2.3.3.3, 2.3.3.16, 2.3.3.1, 4.1.3.7 | NZ_AP017305_1_3437425_3436340 | -
citrate hydroxymutase | Citrate ⇌ Isocitrate | cytosol | 4.2.1.3, 4.2.1.4 | NZ_AP017305_1_3653534_3656254 | -
isocitrate hydro-lyase (cis-aconitate-forming) | Isocitrate ⇌ H2O + cis-Aconitate | cytosol | 4.2.1.3, 4.2.1.4 | NZ_AP017305_1_3653534_3656254 | -
citrate hydro-lyase (cis-aconitate-forming) | Citrate ⇌ H2O + cis-Aconitate | cytosol | 4.2.1.3, 4.2.1.4 | NZ_AP017305_1_3653534_3656254 | -
isocitrate hydro-lyase (cis-aconitate-forming) | D-threo-Isocitric acid ⇌ H2O + cis-Aconitate | cytosol | 4.2.1.3, 4.2.1.4 | NZ_AP017305_1_3653534_3656254 | -
isocitrate hydro-lyase (cis-aconitate-forming) | D-erythro-Isocitric acid ⇌ H2O + cis-Aconitate | cytosol | 4.2.1.3, 4.2.1.4 | NZ_AP017305_1_3653534_3656254 | -
citrate hydroxymutase | Citrate ⇌ D-threo-Isocitric acid | cytosol | 4.2.1.3, 4.2.1.4 | NZ_AP017305_1_3653534_3656254 | -
citrate hydroxymutase | Citrate ⇌ D-erythro-Isocitric acid | cytosol | 4.2.1.3, 4.2.1.4 | NZ_AP017305_1_3653534_3656254 | -